Cardiolipin Biosynthesis CL(i-12:0/i-12:0/a-21:0/i-17:0)[rac] (SMP0376217)

Organism: Homo sapiens
Category: Metabolite Pathway / Metabolic

Summary:
Cardiolipin (CL) is an important component of the inner mitochondrial membrane where it constitutes about 20% of the total lipid composition. It is essential for the optimal function of numerous enzymes that are involved in mitochondrial energy metabolism (Wikipedia). Cardiolipin biosynthesis occurs mainly in the mitochondria, but there also exists an alternative synthesis route for CDP-diacylglycerol that takes place in the endoplasmic reticulum. This second route may supplement this pathway. All membrane-localized enzymes are coloured dark green in the image. First, dihydroxyacetone phosphate (or glycerone phosphate) from glycolysis is used by the cytosolic enzyme glycerol-3-phosphate dehydrogenase [NAD(+)] to synthesize sn-glycerol 3-phosphate. Second, the mitochondrial outer membrane enzyme glycerol-3-phosphate acyltransferase esterifies an acyl-group to the sn-1 position of sn-glycerol 3-phosphate to form 1-acyl-sn-glycerol 3-phosphate (lysophosphatidic acid or LPA). Third, the enzyme 1-acyl-sn-glycerol-3-phosphate acyltransferase converts LPA into phosphatidic acid (PA or 1,2-diacyl-sn-glycerol 3-phosphate) by esterifying an acyl-group to the sn-2 position of the glycerol backbone. PA is then transferred to the inner mitochondrial membrane to continue cardiolipin synthesis. Fourth, magnesium-dependent phosphatidate cytidylyltransferase catalyzes the conversion of PA into CDP-diacylglycerol. Fifth, CDP-diacylglycerol--glycerol-3-phosphate 3-phosphatidyltransferase synthesizes phosphatidylglycerophosphate (PGP). Sixth, phosphatidylglycerophosphatase and protein-tyrosine phosphatase dephosphorylates PGP to form phosphatidylglycerol (PG). Last, cardiolipin synthase catalyzes the synthesis of cardiolipin by transferring a phosphatidyl group from a second CDP-diacylglycerol to PG. It requires a divalent metal cation cofactor.

Proteins:
Glycerol-3-phosphate dehydrogenase [NAD(+)], cytoplasmic (GPD1, P21695); 1-Acyl-sn-glycerol-3-phosphate acyltransferase epsilon (AGPAT5, Q9NUQ2); Phosphatidate cytidylyltransferase 2 (CDS2, O95674); CDP-diacylglycerol--glycerol-3-phosphate 3-phosphatidyltransferase, mitochondrial (PGS1, Q32NB8); Phosphatidylglycerophosphatase and protein-tyrosine phosphatase 1 (PTPMT1, Q8WUK0); Cardiolipin synthase (CRLS1, Q9UJA2); Glycerol-3-phosphate acyltransferase

Genes in the diagram:
GPAM

Metabolites:
CDP-DG(a-21:0/i-17:0); CDP-DG(i-12:0/i-12:0); Coenzyme A; Cytidine monophosphate; Cytidine triphosphate; Dihydroxyacetone phosphate; Glycerol 3-phosphate; Hydrogen Ion; Isododecanoyl-CoA; LysoPA(i-12:0/0:0); NAD; NADH; PA(i-12:0/i-12:0); PG(16:0/16:0); PGP(i-12:0/i-12:0); Phosphate; Pyrophosphate; Water

Reactions among these elements:
1. Dihydroxyacetone phosphate + NADH => Glycerol 3-phosphate + NAD; enzyme: Glycerol-3-phosphate dehydrogenase [NAD(+)], cytoplasmic (GPD1)
2. Isododecanoyl-CoA + Glycerol 3-phosphate => Coenzyme A + LysoPA(i-12:0/0:0); enzyme: Glycerol-3-phosphate acyltransferase (GPAM)
3. LysoPA(i-12:0/0:0) + Isododecanoyl-CoA => PA(i-12:0/i-12:0) + Coenzyme A; enzyme: 1-Acyl-sn-glycerol-3-phosphate acyltransferase epsilon (AGPAT5)
4. Cytidine triphosphate + PA(i-12:0/i-12:0) => Pyrophosphate + CDP-DG(i-12:0/i-12:0); enzyme: Phosphatidate cytidylyltransferase 2 (CDS2)
5. CDP-DG(i-12:0/i-12:0) + Glycerol 3-phosphate => PGP(i-12:0/i-12:0) + Cytidine monophosphate; enzyme: CDP-diacylglycerol--glycerol-3-phosphate 3-phosphatidyltransferase, mitochondrial (PGS1)

References:
PMID 16678169, PMID 21173190, PMID 22409430, PMID 18238778, PMID 16460752, PMID 24549054, PMID 7772607, PMID 14702039, PMID 17974005